EbieneusiH348 (maureencarey/paradigm): Arginine and proline metabolism
Organism: an organism or community that the file does not name
4 reactions and 2 genes.
The model file names no subsystems; reactions are grouped by the subsystem or pathway that their identifiers have in BiGG, VMH, KEGG or MetaCyc, so a group may be only a fragment of its pathway.

reaction | equation | compartment | EC | gene rule | PMID
HPROa: L hydroxyproline reductase  NAD | L 1 Pyrroline 3 hydroxy 5 carboxylate + 2 H+ + NADH => Trans 4 Hydroxy L proline + NAD+ | cytosol | 1.5.1.2, 1.5.1.12 | EBI_24115-t26_1-p1 | -
HPROb: L hydroxyproline reductase  NADP | L 1 Pyrroline 3 hydroxy 5 carboxylate + 2 H+ + NADPH => Trans 4 Hydroxy L proline + NADP+ | cytosol | 1.5.1.2, 1.5.1.12 | EBI_24115-t26_1-p1 | -
P5CR: Pyrroline-5-carboxylate reductase | 1-Pyrroline-5-carboxylate + 2 H+ + NADPH => NADP+ + L-Proline | cytosol | 1.5.1.2 | EBI_24115-t26_1-p1 | -
AMPTASEPG: Aminopeptidase (pro-gly) | H2O + L-Prolinylglycine => Glycine + L-Proline | cytosol | - | EBI_24193-t26_1-p1 | -